Organism: Mus musculus
Category: Metabolite Pathway / Metabolic
Propagated by homology from SMP0034239

## Reactions and transport
1. NADH + Dihydroxyacetone phosphate + Hydrogen Ion => NAD + Glycerol 3-phosphate; enzyme: Glycerol-3-phosphate dehydrogenase [NAD(+)], cytoplasmic (Gpd1)
2. Eicosanoyl-CoA + Glycerol 3-phosphate => Coenzyme A + LPA(20:0/0:0); enzyme: Glycerol-3-phosphate acyltransferase 1, mitochondrial (Gpam)
3. Transport: LPA(20:0/0:0) [Mitochondrial Outer Membrane] => LPA(20:0/0:0) [Endoplasmic Reticulum Membrane]
4. LPA(20:0/0:0) + Isoheptadecanoyl-CoA => Coenzyme A + PA(20:0/i-17:0); enzyme: 1-acyl-sn-glycerol-3-phosphate acyltransferase beta (Agpat2)
5. Water + PA(20:0/i-17:0) => DG(20:0/i-17:0/0:0) + Phosphate; enzyme: Phosphatidate phosphatase LPIN1 (Lpin1)
6. Isononadecanoyl-CoA + DG(20:0/i-17:0/0:0) => Coenzyme A + TG(20:0/i-17:0/i-19:0); enzyme: Diacylglycerol O-acyltransferase 1 (Dgat1)

## Linked pathways
Glycolysis via Dihydroxyacetone phosphate

## Proteins
Diacylglycerol O-acyltransferase 1 (Dgat1, Q9Z2A7); Glycerol-3-phosphate acyltransferase 1, mitochondrial (Gpam, Q61586); Phosphatidate phosphatase LPIN1 (Lpin1, Q91ZP3); 1-acyl-sn-glycerol-3-phosphate acyltransferase beta (Agpat2, Q8K3K7); Glycerol-3-phosphate dehydrogenase [NAD(+)], cytoplasmic (Gpd1, P13707)

## Metabolites
Coenzyme A; DG(20:0/i-17:0/0:0); Dihydroxyacetone phosphate; Eicosanoyl-CoA; Glycerol 3-phosphate; Hydrogen Ion; Isoheptadecanoyl-CoA; Isononadecanoyl-CoA; LPA(20:0/0:0); NAD; NADH; PA(20:0/i-17:0); Phosphate; TG(20:0/i-17:0/i-19:0); Water

## Summary
A triglyceride (TG, triacylglycerol, TAG, or triacylglyceride) is an ester derived from glycerol and three fatty acids. Triglycerides are the main constituents of body fat in humans and other animals, as well as vegetable fat. They are also present in the blood to enable the bidirectional transference of adipose fat and blood glucose from the liver, and are a major component of human skin oils (Wikipedia). De novo biosynthesis of triglycerides is also known as the phosphatidic acid pathway, and it is mainly associated with the liver and adipose tissue. All membrane-localized enzymes are coloured dark green in the image. First, dihydroxyacetone phosphate (or glycerone phosphate) from glycolysis is used by the cytosolic enzyme glycerol-3-phosphate dehydrogenase [NAD(+)] to synthesize sn-glycerol 3-phosphate. Second, the mitochondrial outer membrane enzyme glycerol-3-phosphate acyltransferase esterifies an acyl-group to the sn-1 position of sn-glycerol 3-phosphate to form 1-acyl-sn-glycerol 3-phosphate (lysophosphatidic acid or LPA). The next three steps are localized to the endoplasmic reticulum membrane. The enzyme 1-acyl-sn-glycerol-3-phosphate acyltransferase converts LPA into phosphatidic acid (1,2-diacyl-sn-glycerol 3-phosphate) by esterifying an acyl-group to the sn-2 position of the glycerol backbone. Next, magnesium-dependent phosphatidate phosphatase catalyzes the conversion of phosphatidic acid into diacylglycerol. Last, the enzyme diacylglycerol O-acyltransferase synthesizes triacylglycerol from diacylglycerol and a fatty acyl-CoA.

## References
PMID 8944226, PMID 3027100, PMID 3755721, PMID 3015943, PMID 11792863, PMID 11138012, PMID 16141072

Pathway: De Novo Triacylglycerol Biosynthesis TG(20:0/i-17:0/i-19:0) (SMP0102099, PW103139)